One subsystem of AGORA2 Escherichia coli O104 H4 str Ec11 6006, a genome-scale metabolic model of Escherichia coli O104 H4 str Ec11 6006, version 2.01: 1159 reactions (part 4 of 6).

579. Glycine betaine transport via proton symport, reversible, periplasmatic
   glycine betaine [periplasm] + proton [periplasm] <=> glycine betaine [cytosol] + proton [cytosol]

580. Glycerol 3-phosphate diffusion extracellular to periplasm
   Glycerol 3-phosphate [extracellular space] <=> Glycerol 3-phosphate [periplasm]

581. sn-Glycerol 3-phosphate transport via ABC system, periplasmatic, EC 3.6.3.20
   ATP [cytosol] + Glycerol 3-phosphate [periplasm] + Water [cytosol] => ADP [cytosol] + Glycerol 3-phosphate [cytosol] + proton [cytosol] + hydrogenphosphate [cytosol]

582. glycerol-3-phosphate transport in via proton symport irreversible, periplasmatic
   Glycerol 3-phosphate [periplasm] + proton [periplasm] => Glycerol 3-phosphate [cytosol] + proton [cytosol]

583. glycolate diffusion extracellular to periplasm
   glycolate [extracellular space] <=> glycolate [periplasm]

584. glycolate transport via proton symport, reversible, periplasmatic
   glycolate [periplasm] + proton [periplasm] <=> glycolate [cytosol] + proton [cytosol]

585. Gly-Cys diffusion extracellular to periplasm
   Gly-Cys [extracellular space] <=> Gly-Cys [periplasm]

586. Gly-Cys ABC transporter, periplasmatic
   ATP [cytosol] + Gly-Cys [periplasm] + Water [cytosol] => ADP [cytosol] + Gly-Cys [cytosol] + proton [cytosol] + hydrogenphosphate [cytosol]

587. Glycerol diffusion extracellular to periplasm
   Glycerol [extracellular space] <=> Glycerol [periplasm]

588. Glycerol Transport via Channel, periplasmatic
   Glycerol [cytosol] <=> Glycerol [periplasm]

589. Glycyl-L-glutamine diffusion extracellular to periplasm
   Glycyl-L-glutamine [extracellular space] <=> Glycyl-L-glutamine [periplasm]

590. Glycyl-L-glutamine transport via ABC system, periplasmatic
   ATP [cytosol] + Glycyl-L-glutamine [periplasm] + Water [cytosol] => ADP [cytosol] + Glycyl-L-glutamine [cytosol] + proton [cytosol] + hydrogenphosphate [cytosol]

591. Glycyl-L-glutamate diffusion extracellular to periplasm
   Glycyl-L-glutamate [extracellular space] <=> Glycyl-L-glutamate [periplasm]

592. Glycyl-L-glutamate transport via ABC system, periplasmatic
   ATP [cytosol] + Glycyl-L-glutamate [periplasm] + Water [cytosol] => ADP [cytosol] + Glycyl-L-glutamate [cytosol] + proton [cytosol] + hydrogenphosphate [cytosol]

593. Glycylleucine diffusion extracellular to periplasm
   Glycylleucine [extracellular space] <=> Glycylleucine [periplasm]

594. Transport of Glycylleucine by the Apical Pept1 Amino Acid Transporters, periplasmatic
   Glycylleucine [periplasm] + proton [periplasm] => Glycylleucine [cytosol] + proton [cytosol]

595. Glycyl-L-methionine diffusion extracellular to periplasm
   Glycyl-L-methionine [extracellular space] <=> Glycyl-L-methionine [periplasm]

596. Glycyl-L-methionine transport via ABC system, periplasmatic
   ATP [cytosol] + Glycyl-L-methionine [periplasm] + Water [cytosol] => ADP [cytosol] + Glycyl-L-methionine [cytosol] + proton [cytosol] + hydrogenphosphate [cytosol]

597. Glycylphenylalanine diffusion extracellular to periplasm
   Glycylphenylalanine [extracellular space] <=> Glycylphenylalanine [periplasm]

598. Glycyl-L-phenylalanine transport via ABC system, periplasmatic
   ATP [cytosol] + Glycylphenylalanine [periplasm] + Water [cytosol] => ADP [cytosol] + Glycylphenylalanine [cytosol] + proton [cytosol] + hydrogenphosphate [cytosol]

599. Glycylproline diffusion extracellular to periplasm
   Glycylproline [extracellular space] <=> Glycylproline [periplasm]

600. Glycyl-L-proline transport via ABC system, periplasmatic
   ATP [cytosol] + Glycylproline [periplasm] + Water [cytosol] => ADP [cytosol] + Glycylproline [cytosol] + proton [cytosol] + hydrogenphosphate [cytosol]

601. Glycyl-L-tyrosine diffusion extracellular to periplasm
   Glycyl-L-tyrosine [extracellular space] <=> Glycyl-L-tyrosine [periplasm]

602. Glycyl-L-tyrosine transport via ABC system, periplasmatic
   ATP [cytosol] + Glycyl-L-tyrosine [periplasm] + Water [cytosol] => ADP [cytosol] + Glycyl-L-tyrosine [cytosol] + proton [cytosol] + hydrogenphosphate [cytosol]

603. Glycine diffusion extracellular to periplasm
   Glycine [extracellular space] <=> Glycine [periplasm]

604. Glycine Reversible Transport via Proton Symport, periplasmatic
   Glycine [periplasm] + proton [periplasm] <=> Glycine [cytosol] + proton [cytosol]

605. Gemfibrozil 1-O-Beta-Glucuronide diffusion extracellular to periplasm
   Gemfibrozil 1-O-Beta-Glucuronide [extracellular space] <=> Gemfibrozil 1-O-Beta-Glucuronide [periplasm]

606. Glucuronate transport in via proton symport Gemfibrozil 1-O-Beta-Glucuronide, periplasmatic
   Gemfibrozil 1-O-Beta-Glucuronide [periplasm] + proton [periplasm] => Gemfibrozil 1-O-Beta-Glucuronide [cytosol] + proton [cytosol]

607. M3 Glucuronide diffusion extracellular to periplasm
   M3 Glucuronide [extracellular space] <=> M3 Glucuronide [periplasm]

608. Glucuronate transport in via proton symport M3 Glucuronide, periplasmatic
   M3 Glucuronide [periplasm] + proton [periplasm] => M3 Glucuronide [cytosol] + proton [cytosol]

609. beta-glucuronidase reaction product export Gemfibrozil M3 (Benzoic Acid Metabolite), periplasmatic
   Gemfibrozil M3 (Benzoic Acid Metabolite) [cytosol] => Gemfibrozil M3 (Benzoic Acid Metabolite) [periplasm]

610. Gemfibrozil M3 (Benzoic Acid Metabolite) diffusion extracellular to periplasm
   Gemfibrozil M3 (Benzoic Acid Metabolite) [extracellular space] <=> Gemfibrozil M3 (Benzoic Acid Metabolite) [periplasm]

611. M2 Glucuronide diffusion extracellular to periplasm
   M2 Glucuronide [extracellular space] <=> M2 Glucuronide [periplasm]

612. Glucuronate transport in via proton symport M2 Glucuronide, periplasmatic
   M2 Glucuronide [periplasm] + proton [periplasm] => M2 Glucuronide [cytosol] + proton [cytosol]

613. beta-glucuronidase reaction product export Gemfibrozil M2 (Benzyl Alcohol Metabolite), periplasmatic
   Gemfibrozil M2 (Benzyl Alcohol Metabolite) [cytosol] => Gemfibrozil M2 (Benzyl Alcohol Metabolite) [periplasm]

614. Gemfibrozil M2 (Benzyl Alcohol Metabolite) diffusion extracellular to periplasm
   Gemfibrozil M2 (Benzyl Alcohol Metabolite) [extracellular space] <=> Gemfibrozil M2 (Benzyl Alcohol Metabolite) [periplasm]

615. M1 Glucuronide diffusion extracellular to periplasm
   M1 Glucuronide [extracellular space] <=> M1 Glucuronide [periplasm]

616. Glucuronate transport in via proton symport M1 Glucuronide, periplasmatic
   M1 Glucuronide [periplasm] + proton [periplasm] => M1 Glucuronide [cytosol] + proton [cytosol]

617. beta-glucuronidase reaction product export Gemfibrozil M1 (4-Ring Hydroxylated Metabolite), periplasmatic
   Gemfibrozil M1 (4-Ring Hydroxylated Metabolite) [cytosol] => Gemfibrozil M1 (4-Ring Hydroxylated Metabolite) [periplasm]

618. Gemfibrozil M1 (4-Ring Hydroxylated Metabolite) diffusion extracellular to periplasm
   Gemfibrozil M1 (4-Ring Hydroxylated Metabolite) [extracellular space] <=> Gemfibrozil M1 (4-Ring Hydroxylated Metabolite) [periplasm]

619. beta-glucuronidase reaction product export Gemfibrozil, periplasmatic
   Gemfibrozil [cytosol] => Gemfibrozil [periplasm]

620. Gemfibrozil diffusion extracellular to periplasm
   Gemfibrozil [extracellular space] <=> Gemfibrozil [periplasm]

621. Guanosine diffusion extracellular to periplasm
   Guanosine [extracellular space] <=> Guanosine [periplasm]

622. Guanosine Transport in via Proton Symport Reversible, periplasmatic
   Guanosine [periplasm] + proton [periplasm] <=> Guanosine [cytosol] + proton [cytosol]

623. glucuronide-thiomethyl-acetaminophen conjugate diffusion extracellular to periplasm
   glucuronide-thiomethyl-acetaminophen conjugate [extracellular space] <=> glucuronide-thiomethyl-acetaminophen conjugate [periplasm]

624. Glucuronate transport in via proton symport glucuronide-thiomethyl-acetaminophen conjugate, periplasmatic
   glucuronide-thiomethyl-acetaminophen conjugate [periplasm] + proton [periplasm] => glucuronide-thiomethyl-acetaminophen conjugate [cytosol] + proton [cytosol]

625. Water diffusion extracellular to periplasm
   Water [extracellular space] <=> Water [periplasm]

626. H2O Transport via Diffusion, periplasmatic
   Water [periplasm] <=> Water [cytosol]

627. hydrogen transport, periplasmatic
   Hydrogen [cytosol] <=> Hydrogen [periplasm]

628. Hydrogen diffusion extracellular to periplasm
   Hydrogen [extracellular space] <=> Hydrogen [periplasm]

629. Hexadecanoate (n-C16:0) diffusion extracellular to periplasm
   Hexadecanoate (n-C16:0) [extracellular space] <=> Hexadecanoate (n-C16:0) [periplasm]

630. Hexadecanoate transport via proton symport, periplasmatic
   proton [periplasm] + Hexadecanoate (n-C16:0) [periplasm] => proton [cytosol] + Hexadecanoate (n-C16:0) [cytosol]

631. hexanesulfonate diffusion extracellular to periplasm
   hexanesulfonate [extracellular space] <=> hexanesulfonate [periplasm]

632. hexanesulfonate transport via ABC system, periplasmatic
   ATP [cytosol] + Water [cytosol] + hexanesulfonate [periplasm] => ADP [cytosol] + proton [cytosol] + hexanesulfonate [cytosol] + hydrogenphosphate [cytosol]

633. Mercury (Hg+2) ABC transporter, periplasmatic
   ATP [cytosol] + Water [cytosol] + Hg2+ [cytosol] => ADP [cytosol] + proton [cytosol] + Hg2+ [periplasm] + hydrogenphosphate [cytosol]

634. Hg2+ diffusion extracellular to periplasm
   Hg2+ [extracellular space] <=> Hg2+ [periplasm]

635. L-histidine diffusion extracellular to periplasm
   L-histidine [extracellular space] <=> L-histidine [periplasm]

636. Transport of L-Histidine by Y+ Transporter, periplasmatic
   L-histidine [cytosol] <=> L-histidine [periplasm]

637. L-histidine transport via ABC system, periplasmatic, EC 3.6.3.21
   ATP [cytosol] + Water [cytosol] + L-histidine [periplasm] => ADP [cytosol] + proton [cytosol] + L-histidine [cytosol] + hydrogenphosphate [cytosol]

638. L histidine transport in via proton symport, periplasmatic
   proton [periplasm] + L-histidine [periplasm] => proton [cytosol] + L-histidine [cytosol]

639. Hesperetin 3,7-Diglucuronide diffusion extracellular to periplasm
   Hesperetin 3,7-Diglucuronide [extracellular space] <=> Hesperetin 3,7-Diglucuronide [periplasm]

640. Glucuronate transport in via proton symport Hesperetin 3 7-Diglucuronide, periplasmatic
   proton [periplasm] + Hesperetin 3,7-Diglucuronide [periplasm] => proton [cytosol] + Hesperetin 3,7-Diglucuronide [cytosol]

641. Hesperetin 3-O-Glucuronide 7-Sulfate diffusion extracellular to periplasm
   Hesperetin 3-O-Glucuronide 7-Sulfate [extracellular space] <=> Hesperetin 3-O-Glucuronide 7-Sulfate [periplasm]

642. Glucuronate transport in via proton symport Hesperetin 3-O-Glucuronide 7-Sulfate, periplasmatic
   proton [periplasm] + Hesperetin 3-O-Glucuronide 7-Sulfate [periplasm] => proton [cytosol] + Hesperetin 3-O-Glucuronide 7-Sulfate [cytosol]

643. Hesperetin 3-O-Glucuronide (Aglycone Of Hesperidin) diffusion extracellular to periplasm
   Hesperetin 3-O-Glucuronide (Aglycone Of Hesperidin) [extracellular space] <=> Hesperetin 3-O-Glucuronide (Aglycone Of Hesperidin) [periplasm]

644. Glucuronate transport in via proton symport Hesperetin 3-O-Glucuronide (Aglycone Of Hesperidin), periplasmatic
   proton [periplasm] + Hesperetin 3-O-Glucuronide (Aglycone Of Hesperidin) [periplasm] => proton [cytosol] + Hesperetin 3-O-Glucuronide (Aglycone Of Hesperidin) [cytosol]

645. beta-glucuronidase reaction product export Hesperetin 3-O-Glucuronide (Aglycone Of Hesperidin), periplasmatic
   Hesperetin 3-O-Glucuronide (Aglycone Of Hesperidin) [cytosol] => Hesperetin 3-O-Glucuronide (Aglycone Of Hesperidin) [periplasm]

646. beta-glucuronidase reaction product export Hesperetin 3-O-Sulfate, periplasmatic
   Hesperetin 3-O-Sulfate [cytosol] => Hesperetin 3-O-Sulfate [periplasm]

647. Hesperetin 3-O-Sulfate diffusion extracellular to periplasm
   Hesperetin 3-O-Sulfate [extracellular space] <=> Hesperetin 3-O-Sulfate [periplasm]

648. Hesperetin 7-O-Glucuronide 3-Sulfate diffusion extracellular to periplasm
   Hesperetin 7-O-Glucuronide 3-Sulfate [extracellular space] <=> Hesperetin 7-O-Glucuronide 3-Sulfate [periplasm]

649. Glucuronate transport in via proton symport Hesperetin 7-O-Glucuronide 3-Sulfate, periplasmatic
   proton [periplasm] + Hesperetin 7-O-Glucuronide 3-Sulfate [periplasm] => proton [cytosol] + Hesperetin 7-O-Glucuronide 3-Sulfate [cytosol]

650. Hesperetin 7-O-Glucuronide (Aglycone Of Hesperidin) diffusion extracellular to periplasm
   Hesperetin 7-O-Glucuronide (Aglycone Of Hesperidin) [extracellular space] <=> Hesperetin 7-O-Glucuronide (Aglycone Of Hesperidin) [periplasm]

651. Glucuronate transport in via proton symport Hesperetin 7-O-Glucuronide (Aglycone Of Hesperidin), periplasmatic
   proton [periplasm] + Hesperetin 7-O-Glucuronide (Aglycone Of Hesperidin) [periplasm] => proton [cytosol] + Hesperetin 7-O-Glucuronide (Aglycone Of Hesperidin) [cytosol]

652. beta-glucuronidase reaction product export Hesperetin 7-O-Glucuronide (Aglycone Of Hesperidin), periplasmatic
   Hesperetin 7-O-Glucuronide (Aglycone Of Hesperidin) [cytosol] => Hesperetin 7-O-Glucuronide (Aglycone Of Hesperidin) [periplasm]

653. beta-glucuronidase reaction product export Hesperetin 7-O-Sulfate, periplasmatic
   Hesperetin 7-O-Sulfate [cytosol] => Hesperetin 7-O-Sulfate [periplasm]

654. Hesperetin 7-O-Sulfate diffusion extracellular to periplasm
   Hesperetin 7-O-Sulfate [extracellular space] <=> Hesperetin 7-O-Sulfate [periplasm]

655. beta-glucuronidase reaction product export Hesperetin, periplasmatic
   Hesperetin [cytosol] => Hesperetin [periplasm]

656. Hesperetin diffusion extracellular to periplasm
   Hesperetin [extracellular space] <=> Hesperetin [periplasm]

657. Hypoxanthine diffusion extracellular to periplasm
   Hypoxanthine [extracellular space] <=> Hypoxanthine [periplasm]

658. Hypoxanthine transport irreversible, periplasmatic
   Hypoxanthine [periplasm] => Hypoxanthine [cytosol]

659. proton diffusion extracellular to periplasm
   proton [extracellular space] <=> proton [periplasm]

660. ibuprofen acyl glucuronide diffusion extracellular to periplasm
   ibuprofen acyl glucuronide [extracellular space] <=> ibuprofen acyl glucuronide [periplasm]

661. Glucuronate transport in via proton symport ibuprofen acyl glucuronide, periplasmatic
   proton [periplasm] + ibuprofen acyl glucuronide [periplasm] => proton [cytosol] + ibuprofen acyl glucuronide [cytosol]

662. beta-glucuronidase reaction product export ibuprofen-S, periplasmatic
   ibuprofen-S [cytosol] => ibuprofen-S [periplasm]

663. ibuprofen-S diffusion extracellular to periplasm
   ibuprofen-S [extracellular space] <=> ibuprofen-S [periplasm]

664. L-Idonate diffusion extracellular to periplasm
   L-Idonate [extracellular space] <=> L-Idonate [periplasm]

665. L-idonate transport via proton symport, reversible, periplasmatic, EC 3.6.3
   proton [periplasm] + L-Idonate [periplasm] <=> proton [cytosol] + L-Idonate [cytosol]

666. L-isoleucine diffusion extracellular to periplasm
   L-isoleucine [extracellular space] <=> L-isoleucine [periplasm]

667. L-isoleucine transport via ABC system, periplasmatic
   ATP [cytosol] + Water [cytosol] + L-isoleucine [periplasm] => ADP [cytosol] + proton [cytosol] + L-isoleucine [cytosol] + hydrogenphosphate [cytosol]

668. L-isoleucine reversible transport via proton symport, periplasmatic
   proton [periplasm] + L-isoleucine [periplasm] <=> proton [cytosol] + L-isoleucine [cytosol]

669. Transport of L-Isoleucine  via Sodium Symport, periplasmatic
   L-isoleucine [periplasm] + Sodium [periplasm] => L-isoleucine [cytosol] + Sodium [cytosol]

670. Indomethacin Glucuronide diffusion extracellular to periplasm
   Indomethacin Glucuronide [extracellular space] <=> Indomethacin Glucuronide [periplasm]

671. Glucuronate transport in via proton symport Indomethacin Glucuronide, periplasmatic
   proton [periplasm] + Indomethacin Glucuronide [periplasm] => proton [cytosol] + Indomethacin Glucuronide [cytosol]

672. beta-glucuronidase reaction product export Indomethacin, periplasmatic
   Indomethacin [cytosol] => Indomethacin [periplasm]

673. Indomethacin diffusion extracellular to periplasm
   Indomethacin [extracellular space] <=> Indomethacin [periplasm]

674. indole-3-acetate diffusion extracellular to periplasm
   indole-3-acetate [extracellular space] <=> indole-3-acetate [periplasm]

675. Indole-3-acetate transport in via proton symport reversible, periplasmatic
   proton [periplasm] + indole-3-acetate [periplasm] <=> proton [cytosol] + indole-3-acetate [cytosol]

676. Indole diffusion extracellular to periplasm
   Indole [extracellular space] <=> Indole [periplasm]

677. Indole transport via proton symport, reversible, periplasmatic
   proton [periplasm] + Indole [periplasm] <=> proton [cytosol] + Indole [cytosol]

678. Inosine diffusion extracellular to periplasm
   Inosine [extracellular space] <=> Inosine [periplasm]

679. Inosine Transport in via Proton Symport, Reversible, periplasmatic
   proton [periplasm] + Inosine [periplasm] <=> proton [cytosol] + Inosine [cytosol]

680. Indanyl Glucuronide M1 diffusion extracellular to periplasm
   Indanyl Glucuronide M1 [extracellular space] <=> Indanyl Glucuronide M1 [periplasm]

681. Glucuronate transport in via proton symport Indanyl Glucuronide M1, periplasmatic
   proton [periplasm] + Indanyl Glucuronide M1 [periplasm] => proton [cytosol] + Indanyl Glucuronide M1 [cytosol]

682. beta-glucuronidase reaction product export Indinavir, periplasmatic
   Indinavir [cytosol] => Indinavir [periplasm]

683. Indinavir diffusion extracellular to periplasm
   Indinavir [extracellular space] <=> Indinavir [periplasm]

684. Isethionic acid diffusion extracellular to periplasm
   Isethionic acid [extracellular space] <=> Isethionic acid [periplasm]

685. isethionate transport via ABC system, periplasmatic
   ATP [cytosol] + Water [cytosol] + Isethionic acid [periplasm] => ADP [cytosol] + proton [cytosol] + Isethionic acid [cytosol] + hydrogenphosphate [cytosol]

686. Isoniazid diffusion extracellular to periplasm
   Isoniazid [extracellular space] <=> Isoniazid [periplasm]

687. Isoniazid permease, periplasmatic
   Isoniazid [periplasm] <=> Isoniazid [cytosol]

688. Isosorbide 5-Mononitrate 2-Beta-D-Glucuronide diffusion extracellular to periplasm
   Isosorbide 5-Mononitrate 2-Beta-D-Glucuronide [extracellular space] <=> Isosorbide 5-Mononitrate 2-Beta-D-Glucuronide [periplasm]

689. Glucuronate transport in via proton symport Isosorbide 5-Mononitrate 2-Beta-D-Glucuronide, periplasmatic
   proton [periplasm] + Isosorbide 5-Mononitrate 2-Beta-D-Glucuronide [periplasm] => proton [cytosol] + Isosorbide 5-Mononitrate 2-Beta-D-Glucuronide [cytosol]

690. beta-glucuronidase reaction product export Isosorbide 5-Mononitrate, periplasmatic
   Isosorbide 5-Mononitrate [cytosol] => Isosorbide 5-Mononitrate [periplasm]

691. Isosorbide 5-Mononitrate  diffusion extracellular to periplasm
   Isosorbide 5-Mononitrate [extracellular space] <=> Isosorbide 5-Mononitrate [periplasm]

692. Ketoprofen Glucuronide diffusion extracellular to periplasm
   Ketoprofen Glucuronide [extracellular space] <=> Ketoprofen Glucuronide [periplasm]

693. Glucuronate transport in via proton symport Ketoprofen Glucuronide, periplasmatic
   proton [periplasm] + Ketoprofen Glucuronide [periplasm] => proton [cytosol] + Ketoprofen Glucuronide [cytosol]

694. beta-glucuronidase reaction product export Ketoprofen (2-(3-Benzoylphenyl)Propionic Acid), periplasmatic
   Ketoprofen (2-(3-Benzoylphenyl)Propionic Acid) [cytosol] => Ketoprofen (2-(3-Benzoylphenyl)Propionic Acid) [periplasm]

695. Ketoprofen (2-(3-Benzoylphenyl)Propionic Acid) diffusion extracellular to periplasm
   Ketoprofen (2-(3-Benzoylphenyl)Propionic Acid) [extracellular space] <=> Ketoprofen (2-(3-Benzoylphenyl)Propionic Acid) [periplasm]

696. potassium diffusion extracellular to periplasm
   potassium [extracellular space] <=> potassium [periplasm]

697. potassium transport via uniport reversible (facilitated diffusion), periplasmatic
   potassium [periplasm] <=> potassium [cytosol]

698. potassium proton antiporter irreversible, periplasmatic
   proton [periplasm] + potassium [cytosol] => proton [cytosol] + potassium [periplasm]

699. Lactulose diffusion extracellular to periplasm
   Lactulose [extracellular space] <=> Lactulose [periplasm]

700. Lactulose transport via proton symport, periplasmatic
   proton [periplasm] + Lactulose [periplasm] <=> proton [cytosol] + Lactulose [cytosol]

701. D-lactate diffusion extracellular to periplasm
   D-lactate [extracellular space] <=> D-lactate [periplasm]

702. D-Lactate Transport via Proton Symport, periplasmatic
   proton [periplasm] + D-lactate [periplasm] <=> proton [cytosol] + D-lactate [cytosol]

703. L-lactate diffusion extracellular to periplasm
   L-lactate [extracellular space] <=> L-lactate [periplasm]

704. L-Lactate Reversible Transport via Proton Symport, periplasmatic
   proton [periplasm] + L-lactate [periplasm] <=> proton [cytosol] + L-lactate [cytosol]

705. Lactose diffusion extracellular to periplasm
   Lactose [extracellular space] <=> Lactose [periplasm]

706. lactose transport via ABC system (import), periplasmatic
   ATP [cytosol] + Water [cytosol] + Lactose [periplasm] => ADP [cytosol] + proton [cytosol] + Lactose [cytosol] + hydrogenphosphate [cytosol]

707. Lactose transport via proton symport, periplasmatic
   proton [periplasm] + Lactose [periplasm] <=> proton [cytosol] + Lactose [cytosol]

708. L-cysteate(1-) diffusion extracellular to periplasm
   L-cysteate(1-) [extracellular space] <=> L-cysteate(1-) [periplasm]

709. L-cysteate transport via ABC system, periplasmatic
   L-cysteate(1-) [periplasm] + ATP [cytosol] + Water [cytosol] => L-cysteate(1-) [cytosol] + ADP [cytosol] + proton [cytosol] + hydrogenphosphate [cytosol]

710. L-leucine diffusion extracellular to periplasm
   L-leucine [extracellular space] <=> L-leucine [periplasm]

711. L-leucine transport via ABC system, periplasmatic
   ATP [cytosol] + Water [cytosol] + L-leucine [periplasm] => ADP [cytosol] + proton [cytosol] + L-leucine [cytosol] + hydrogenphosphate [cytosol]

712. L-leucine reversible transport via proton symport, periplasmatic
   proton [periplasm] + L-leucine [periplasm] <=> proton [cytosol] + L-leucine [cytosol]

713. Transport of L-Leucine via Sodium Symport, periplasmatic
   L-leucine [periplasm] + Sodium [periplasm] => L-leucine [cytosol] + Sodium [cytosol]

714. beta-glucuronidase reaction product export Losartan-E3174/ losartan-M6, periplasmatic
   Losartan-E3174/ losartan-M6 [cytosol] => Losartan-E3174/ losartan-M6 [periplasm]

715. Losartan-E3174/ losartan-M6 diffusion extracellular to periplasm
   Losartan-E3174/ losartan-M6 [extracellular space] <=> Losartan-E3174/ losartan-M6 [periplasm]

716. Losartan-N1-glucuronide diffusion extracellular to periplasm
   Losartan-N1-glucuronide [extracellular space] <=> Losartan-N1-glucuronide [periplasm]

717. Glucuronate transport in via proton symport Losartan-N1-glucuronide, periplasmatic
   proton [periplasm] + Losartan-N1-glucuronide [periplasm] => proton [cytosol] + Losartan-N1-glucuronide [cytosol]

718. Losartan-M4 (glucuronide derivative) diffusion extracellular to periplasm
   Losartan-M4 (glucuronide derivative) [extracellular space] <=> Losartan-M4 (glucuronide derivative) [periplasm]

719. Glucuronate transport in via proton symport Losartan-M4 (glucuronide derivative), periplasmatic
   proton [periplasm] + Losartan-M4 (glucuronide derivative) [periplasm] => proton [cytosol] + Losartan-M4 (glucuronide derivative) [cytosol]

720. Losartan-N2-glucuronide / Losartan-M7 diffusion extracellular to periplasm
   Losartan-N2-glucuronide / Losartan-M7 [extracellular space] <=> Losartan-N2-glucuronide / Losartan-M7 [periplasm]

721. Glucuronate transport in via proton symport Losartan-N2-glucuronide / Losartan-M7, periplasmatic
   proton [periplasm] + Losartan-N2-glucuronide / Losartan-M7 [periplasm] => proton [cytosol] + Losartan-N2-glucuronide / Losartan-M7 [cytosol]

722. beta-glucuronidase reaction product export Losartan, periplasmatic
   Losartan [cytosol] => Losartan [periplasm]

723. Losartan diffusion extracellular to periplasm
   Losartan [extracellular space] <=> Losartan [periplasm]

724. Glycodeoxycholic Acid diffusion extracellular to periplasm
   Glycodeoxycholic Acid [extracellular space] <=> Glycodeoxycholic Acid [periplasm]

725. Maltohexaose diffusion extracellular to periplasm
   Maltohexaose [extracellular space] <=> Maltohexaose [periplasm]

726. maltohexaose transport via ABC system, periplasmatic
   ATP [cytosol] + Water [cytosol] + Maltohexaose [periplasm] => ADP [cytosol] + proton [cytosol] + Maltohexaose [cytosol] + hydrogenphosphate [cytosol]

727. maltotriose diffusion extracellular to periplasm
   maltotriose [extracellular space] <=> maltotriose [periplasm]

728. Maltotriose transport via ABC system, periplasmatic, EC 3.6.3
   ATP [cytosol] + Water [cytosol] + maltotriose [periplasm] => ADP [cytosol] + proton [cytosol] + maltotriose [cytosol] + hydrogenphosphate [cytosol]

729. Maltose diffusion extracellular to periplasm
   Maltose [extracellular space] <=> Maltose [periplasm]

730. maltose transport via ABC system, periplasmatic, EC 3.6.3.19
   ATP [cytosol] + Water [cytosol] + Maltose [periplasm] => ADP [cytosol] + proton [cytosol] + Maltose [cytosol] + hydrogenphosphate [cytosol]

731. maltose transport via PEP:Pyr PTS, periplasmatic
   Maltose [periplasm] + Phosphoenolpyruvate [cytosol] => Maltose 6-phosphate [cytosol] + Pyruvate [cytosol]

732. (S)-malate(2-) diffusion extracellular to periplasm
   L-malate [extracellular space] <=> L-malate [periplasm]

733. Malate transport via proton symport (2 H), periplasmatic
   2 proton [periplasm] + L-malate [periplasm] => 2 proton [cytosol] + L-malate [cytosol]

734. L-malate reversible transport via proton symport, periplasmatic
   proton [periplasm] + L-malate [periplasm] <=> proton [cytosol] + L-malate [cytosol]

735. D-Mannose 6-phosphate diffusion extracellular to periplasm
   D-Mannose 6-phosphate [extracellular space] <=> D-Mannose 6-phosphate [periplasm]

736. Mannose-6-phosphate transport via phosphate antiport, periplasmatic
   D-Mannose 6-phosphate [periplasm] + 2 hydrogenphosphate [cytosol] => D-Mannose 6-phosphate [cytosol] + 2 hydrogenphosphate [periplasm]

737. mannotriose (beta-1,4) diffusion extracellular to periplasm
   mannotriose (beta-1,4) [extracellular space] <=> mannotriose (beta-1,4) [periplasm]

738. mannotriose transport via ABC transporter, periplasmatic
   ATP [cytosol] + Water [cytosol] + mannotriose (beta-1,4) [periplasm] => ADP [cytosol] + proton [cytosol] + mannotriose (beta-1,4) [cytosol] + hydrogenphosphate [cytosol]

739. D-Mannose diffusion extracellular to periplasm
   D-Mannose [extracellular space] <=> D-Mannose [periplasm]

740. mannose transport via ABC transporter, periplasmatic
   ATP [cytosol] + Water [cytosol] + D-Mannose [periplasm] => ADP [cytosol] + proton [cytosol] + D-Mannose [cytosol] + hydrogenphosphate [cytosol]

741. D-mannose transport via PEP:Pyr PTS, periplasmatic
   D-Mannose [periplasm] + Phosphoenolpyruvate [cytosol] => D-Mannose 6-phosphate [cytosol] + Pyruvate [cytosol]

742. Midazolam-Glucuronide diffusion extracellular to periplasm
   Midazolam-Glucuronide [extracellular space] <=> Midazolam-Glucuronide [periplasm]

743. Glucuronate transport in via proton symport Midazolam-glucuronide, periplasmatic
   proton [periplasm] + Midazolam-Glucuronide [periplasm] => proton [cytosol] + Midazolam-Glucuronide [cytosol]

744. Midazolam Glucuronide diffusion extracellular to periplasm
   Midazolam Glucuronide [extracellular space] <=> Midazolam Glucuronide [periplasm]

745. Glucuronate transport in via proton symport Midazolam Glucuronide, periplasmatic
   proton [periplasm] + Midazolam Glucuronide [periplasm] => proton [cytosol] + Midazolam Glucuronide [cytosol]

746. beta-glucuronidase reaction product export Midazolam, periplasmatic
   Midazolam [cytosol] => Midazolam [periplasm]

747. Midazolam diffusion extracellular to periplasm
   Midazolam [extracellular space] <=> Midazolam [periplasm]

748. Melibiose diffusion extracellular to periplasm
   Melibiose [extracellular space] <=> Melibiose [periplasm]

749. Melibiose transport in via symport, reversible, periplasmatic
   proton [periplasm] + Melibiose [periplasm] <=> proton [cytosol] + Melibiose [cytosol]

750. methanol diffusion extracellular to periplasm
   methanol [extracellular space] <=> methanol [periplasm]

751. Methanol Diffusion, periplasmatic
   methanol [periplasm] <=> methanol [cytosol]

752. L-methionyl-L-alanine diffusion extracellular to periplasm
   L-methionyl-L-alanine [extracellular space] <=> L-methionyl-L-alanine [periplasm]

753. L-methionyl-L-alanine transport via ABC system, periplasmatic
   ATP [cytosol] + Water [cytosol] + L-methionyl-L-alanine [periplasm] => ADP [cytosol] + proton [cytosol] + L-methionyl-L-alanine [cytosol] + hydrogenphosphate [cytosol]

754. L-methionine-R-sulfoxide diffusion extracellular to periplasm
   L-methionine-R-sulfoxide [extracellular space] <=> L-methionine-R-sulfoxide [periplasm]

755. L-methionine R-oxide transport via ABC system, periplasmatic
   ATP [cytosol] + Water [cytosol] + L-methionine-R-sulfoxide [periplasm] => ADP [cytosol] + proton [cytosol] + L-methionine-R-sulfoxide [cytosol] + hydrogenphosphate [cytosol]

756. L-Methionine Sulfoxide diffusion extracellular to periplasm
   L-Methionine Sulfoxide [extracellular space] <=> L-Methionine Sulfoxide [periplasm]

757. L-methionine S-oxide transport via ABC system, periplasmatic
   ATP [cytosol] + Water [cytosol] + L-Methionine Sulfoxide [periplasm] => ADP [cytosol] + proton [cytosol] + L-Methionine Sulfoxide [cytosol] + hydrogenphosphate [cytosol]

758. D-Methionine diffusion extracellular to periplasm
   D-Methionine [extracellular space] <=> D-Methionine [periplasm]

759. D-methionine transport via ABC system, periplasmatic
   ATP [cytosol] + Water [cytosol] + D-Methionine [periplasm] => ADP [cytosol] + proton [cytosol] + D-Methionine [cytosol] + hydrogenphosphate [cytosol]

760. L-methionine diffusion extracellular to periplasm
   L-methionine [extracellular space] <=> L-methionine [periplasm]

761. magnesium diffusion extracellular to periplasm
   magnesium [extracellular space] <=> magnesium [periplasm]

762. magnesium transport via ABC system, periplasmatic
   ATP [cytosol] + Water [cytosol] + magnesium [periplasm] => ADP [cytosol] + proton [cytosol] + magnesium [cytosol] + hydrogenphosphate [cytosol]

763. magnesium transport in/out via permease (no H+), periplasmatic
   magnesium [cytosol] <=> magnesium [periplasm]

764. Misonidazole Glucuronide diffusion extracellular to periplasm
   Misonidazole Glucuronide [extracellular space] <=> Misonidazole Glucuronide [periplasm]

765. Glucuronate transport in via proton symport Misonidazole Glucuronide, periplasmatic
   proton [periplasm] + Misonidazole Glucuronide [periplasm] => proton [cytosol] + Misonidazole Glucuronide [cytosol]

766. beta-glucuronidase reaction product export Misonidazole, periplasmatic
   Misonidazole [cytosol] => Misonidazole [periplasm]

767. Misonidazole diffusion extracellular to periplasm
   Misonidazole [extracellular space] <=> Misonidazole [periplasm]

768. Menaquinone Secretion/ Uptake (Menaquinone 8), periplasmatic
   Menaquinone 8 [cytosol] <=> Menaquinone 8 [periplasm]

769. Menaquinone 8 diffusion extracellular to periplasm
   Menaquinone 8 [extracellular space] <=> Menaquinone 8 [periplasm]

770. Mn2+ diffusion extracellular to periplasm
   Mn2+ [extracellular space] <=> Mn2+ [periplasm]

771. manganese transport in via proton symport, periplasmatic
   proton [periplasm] + Mn2+ [periplasm] => proton [cytosol] + Mn2+ [cytosol]

772. D-Mannitol diffusion extracellular to periplasm
   D-Mannitol [extracellular space] <=> D-Mannitol [periplasm]

773. mannitol transport via PEP:Pyr PTS, periplasmatic
   D-Mannitol [periplasm] + Phosphoenolpyruvate [cytosol] => D-Mannitol 1-phosphate [cytosol] + Pyruvate [cytosol]

774. 3-(n-Morpholino)Propanesulfonic Acid diffusion extracellular to periplasm
   3-(n-Morpholino)Propanesulfonic Acid [extracellular space] <=> 3-(n-Morpholino)Propanesulfonic Acid [periplasm]

Subsystem: Transport, periplasmatic